trehalose degradation II (cytosolic) in an organism or community that the file does not name
Subsystem of filtered-Reactions.tbl (DriesClose/Validation-PaRMMoSaHN), a genome-scale metabolic model of an organism or community that the file does not name. It holds 3 reactions and 2 genes.

1. ATP:D-glucose 6-phosphotransferase (rxn00216_c0), EC 2.7.1.1, 2.7.1.2
   D-Glucose + ATP => H+ + ADP + D-glucose-6-phosphate  (cytosol)
   Genes: BPNJPA_02350 or BPNJPA_04840

2. ATP:beta-D-glucose 6-phosphotransferase (rxn01169_c0), EC 2.7.1.1, 2.7.1.2
   beta-D-Glucose + ATP => H+ + ADP + beta-D-Glucose 6-phosphate  (cytosol)
   Genes: BPNJPA_02350 or BPNJPA_04840

3. ATP:alpha-D-glucose 6-phosphotransferase (rxn15249_c0), EC 2.7.1.1, 2.7.1.2
   ATP + ALPHA-D-GLUCOSE => H+ + ADP + 6-O-phosphonato-alpha-D-glucopyranose  (cytosol)
   Genes: BPNJPA_02350 or BPNJPA_04840

Genes: BPNJPA_02350, BPNJPA_04840